2015_07_29_model (marichards/methanococcus): Amino Acid Biosynthesis
Organism: an organism or community that the file does not name
13 reactions and 10 genes.

1. L-Aspartate:2-oxoglutarate aminotransferase (rxn00260_c0), EC 2.6.1.1
   L-Aspartate + 2-Oxoglutarate <-> Oxaloacetate + L-Glutamate  (cytosol)
   Genes: mmp1396 or mmp1216 or mmp1072 or mmp0391 or mmp1527

2. L-Tyrosine:2-oxoglutarate aminotransferase (rxn00527_c0), EC 2.6.1.1, 2.6.1.9, 2.6.1.5, 2.6.1.57
   2-Oxoglutarate + L-Tyrosine <-> L-Glutamate + p-hydroxyphenylpyruvate  (cytosol)
   Genes: (mmp0315 and mmp0316) or (mmp0713 and mmp0714)

3. L-Isoleucine:2-oxoglutarate aminotransferase (rxn01575_c0), EC 2.6.1.42
   2-Oxoglutarate + L-Isoleucine <-> L-Glutamate + 3MOP  (cytosol)
   Genes: mmp0132

4. L-Valine:2-oxoglutarate aminotransferase (rxn00903_c0), EC 2.6.1.42, 2.6.1.6
   2-Oxoglutarate + L-Valine <-> 3-Methyl-2-oxobutanoate + L-Glutamate  (cytosol)
   Genes: mmp0132

5. L-Phenylalanine:2-oxoglutarate aminotransferase (rxn00493_c0), EC 2.6.1.1, 2.6.1.9, 2.6.1.5, 2.6.1.57, 2.6.1.58
   2-Oxoglutarate + L-Phenylalanine <-> L-Glutamate + Phenylpyruvate  (cytosol)
   Genes: (mmp0315 and mmp0316) or (mmp0713 and mmp0714)

6. 4-Hydroxy-L-glutamate:2-oxoglutarate aminotransferase (rxn02339_c0), EC 2.6.1.23, 2.6.1.1
   2-Oxoglutarate + 4-Hydroxy-L-glutamate <-> L-Glutamate + 4-Hydroxy-2-oxoglutarate  (cytosol)
   Genes: mmp1396 or mmp1216 or mmp1072

7. L-Tryptophan:2-oxoglutarate aminotransferase (rxn00483_c0), EC 2.6.1.27
   2-Oxoglutarate + L-Tryptophan <-> L-Glutamate + Indole-3-pyruvate  (cytosol)
   Genes: (mmp0315 and mmp0316) or (mmp0713 and mmp0714)

8. indolepyruvate ferredoxin oxidoreductase (rxn10561_c0)
   CoA + Oxidizedferredoxin + Indole-3-pyruvate <-> H + CO2 + Reducedferredoxin + S-2-(indol-3-yl)acetyl-CoA  (cytosol)
   Genes: (mmp0315 and mmp0316) or (mmp0713 and mmp0714)

9. Hydroxyphenylpyruvate ferredoxin oxidoreductase (rxn10563_c0)
   CoA + Oxidizedferredoxin + p-hydroxyphenylpyruvate <-> H + CO2 + Reducedferredoxin + 4-Hydroxyphenylacetyl-CoA  (cytosol)
   Genes: (mmp0315 and mmp0316) or (mmp0713 and mmp0714)

10. Phenylpyruvate ferredoxin oxidoreductase (rxn10562_c0)
   CoA + Oxidizedferredoxin + Phenylpyruvate <-> H + CO2 + Reducedferredoxin + Phenylacetyl-CoA  (cytosol)
   Genes: (mmp0315 and mmp0316) or (mmp0713 and mmp0714)

11. Indoleacetate:CoA ligase (rxn10586_c0)
   H + CoA + ATP + Indoleacetate -> PPi + AMP + S-2-(indol-3-yl)acetyl-CoA  (cytosol)
   Genes: (mmp0315 and mmp0316) or (mmp0713 and mmp0714)

12. 4-Hydroxyphenylacetate:CoA ligase (AMP-forming) (rxn01946_c0), EC 6.2.1.30, 6.2.1.-
   H + CoA + ATP + 4-Hydroxyphenylacetate -> PPi + AMP + 4-Hydroxyphenylacetyl-CoA  (cytosol)
   Genes: (mmp0315 and mmp0316) or (mmp0713 and mmp0714)

13. Phenylacetate:CoA ligase (rxn01842_c0), EC 6.2.1.30
   CoA + ATP + PACT -> PPi + AMP + Phenylacetyl-CoA  (cytosol)
   Genes: (mmp0315 and mmp0316) or (mmp0713 and mmp0714)

Genes: mmp1396, mmp1216, mmp1072, mmp0391, mmp1527, mmp0315, mmp0316, mmp0713, mmp0714, mmp0132